Lactobacillus plantarum strain ER (Tjmoutinho/Lactobacillus): Valine, leucine and isoleucine degradation
Organism: Lactiplantibacillus plantarum
3 reactions and 1 gene.
The model file names no subsystems; reactions are grouped by the subsystem or pathway that their identifiers have in BiGG, VMH, KEGG or MetaCyc, so a group may be only a fragment of its pathway.

1. L-Isoleucine:2-oxoglutarate aminotransferase (rxn01575_c), EC 2.6.1.42
   2-Oxoglutarate + L-Isoleucine <-> L-Glutamate + 3MOP  (cytosol)
   Genes: 1590_._199_._peg_._3235

2. L-Valine:2-oxoglutarate aminotransferase (rxn00903_c), EC 2.6.1.42, 2.6.1.6
   2-Oxoglutarate + L-Valine <-> L-Glutamate + 3-Methyl-2-oxobutanoate  (cytosol)
   Genes: 1590_._199_._peg_._3235

3. L-Leucine:2-oxoglutarate aminotransferase (rxn00806_c), EC 2.6.1.42, 2.6.1.6, 2.6.1.67
   2-Oxoglutarate + L-Leucine <-> L-Glutamate + 4MOP  (cytosol)
   Genes: 1590_._199_._peg_._3235